Pathway: Sulfur cycle - Pyrococcus sp. ST04
KEGG pathway pys01320
Organism: Pyrococcus sp. ST04 (Prokaryotes > Archaea > Methanobacteriota > Pyrococcus)
The steps and any description are KEGG's general ones. This genome's genes are matched to them by orthology.
Class: Pathway map

## Assimilatory sulfate reduction, sulfate => H2S (module M00176, partly present)
1) Sulfate => Adenylyl sulfate. ATP + Sulfate <=> Diphosphate + Adenylyl sulfate (R00529, EC 2.7.7.4). Catalysed by sulfate adenylyltransferase: Py04_0470.
2) Adenylyl sulfate => 3'-Phosphoadenylyl sulfate. ATP + Adenylyl sulfate <=> ADP + 3'-Phosphoadenylyl sulfate (R00509, EC 2.7.1.25). Catalysed by adenylylsulfate kinase: Py04_0466, Py04_0494.
3) 3'-Phosphoadenylyl sulfate => Sulfite. Thioredoxin + 3'-Phosphoadenylyl sulfate <=> Thioredoxin disulfide + Sulfite + Adenosine 3',5'-bisphosphate (R02021, EC 1.8.4.8). Catalysed by phosphoadenosine phosphosulfate reductase: Py04_0187.
4) Sulfite => Hydrogen sulfide. Reaction R00858 or R00859. No gene is listed for this step.

## Further reactions
  Links Hydrogen sulfide and Sulfur. Hydrogen sulfide + NAD+ <=> Sulfur + NADH + H+ (R10419, EC 1.8.1.18). Catalysed by CoA-dependent NAD(P)H sulfur oxidoreductase: Py04_1126.
  Links Hydrogen sulfide and Sulfur. Hydrogen sulfide + NADP+ <=> Sulfur + NADPH + H+ (R10438, EC 1.8.1.18). Catalysed by CoA-dependent NAD(P)H sulfur oxidoreductase: Py04_1126.

## Modules complete in this genome
  Sulfur reduction, sulfur => sulfide (M00986)
